One subsystem of 1236608.7 (emmamglass/PATHGENN), a genome-scale metabolic model of Moraxella catarrhalis BBH18: 20 reactions and 11 genes.
The model file names no subsystems; reactions are grouped by the subsystem or pathway that their identifiers have in BiGG, VMH, KEGG or MetaCyc, so a group may be only a fragment of its pathway.
Gene identifiers with a prefix, such as mct:MCR_0158, appear to be sequence matches in KEGG and can belong to other species.

1. Phsophatidyl-L-serine carboxy-lyase, EC 4.1.1.65
   ps_BS + H+ <=> Phosphatidylethanolamine + CO2  (cytosol)
   Genes: mct:MCR_0158 or lbl:LBL_1850

2. Phosphatidylethanolamine 2-acylhydrolase, EC 3.1.1.4
   H2O + Phosphatidylethanolamine <=> L-2-Lysophosphatidylethanolamine + Carboxylic acid + H+  (cytosol)
   Genes: mct:MCR_1385

3. Phosphatidylserine 1-acylhydrolase, EC 3.1.1.32
   H2O + ps_BS <=> 2-Acyl-sn-glycero-3-phosphoserine + Carboxylic acid + H+  (cytosol)
   Genes: mct:MCR_1385

4. Phosphatidylethanolamine 1-acylhydrolase, EC 3.1.1.32
   H2O + Phosphatidylethanolamine <=> L-1-Lysophosphatidylethanolamine + Carboxylic acid + H+  (cytosol)
   Genes: mct:MCR_1385

5. L-2-Lysophosphatidylethanolamine aldehydohydrolase, EC 3.1.1.5
   L-1-Lysophosphatidylethanolamine + H2O <=> Glycerophosphoethanolamine + Carboxylic acid + H+  (cytosol)
   Genes: magq:MGMAQ_0930

6. 1-Acyl-sn-glycero-3-phosphoethanolamine aldehydohydrolase, EC 3.1.1.5
   H2O + L-2-Lysophosphatidylethanolamine <=> Carboxylic acid + H+ + Glycerophosphoethanolamine  (cytosol)
   Genes: magq:MGMAQ_0930

7. 2-Lysophosphatidylcholine Acylhydrolase, EC 3.1.1.5
   H2O + 2-Lysolecithin <=> Carboxylic acid + H+ + Glycerophosphocholine  (cytosol)
   Genes: magq:MGMAQ_0930

8. 2-Acyl-sn-glycero-3-phosphocholine acylhydrolase, EC 3.1.1.5
   H2O + 3-Lysolecithin <=> Glycerophosphocholine + H+ + Fatty acid  (cytosol)
   Genes: magq:MGMAQ_0930

9. Sn-Glycero-3-Phosphocholine Glycerophosphohydrolase, EC 3.1.4.2, 3.1.4.46
   H2O + Glycerophosphocholine => H+ + Glycerol-3-phosphate + Choline  (cytosol)
   Genes: glp:Glo7428_3320

10. 1.1.1.8-RXN, EC 1.1.1.94
   Glycerol-3-phosphate + NAD <=> Glycerone-phosphate + NADH + H+  (cytosol)
   Genes: mct:MCR_0836

11. Glycerol-3-Phosphate Dehydrogenase (Nad(P)+)-(Nadp), EC 1.1.1.94
   NADP + Glycerol-3-phosphate <=> NADPH + H+ + Glycerone-phosphate  (cytosol)
   Genes: mct:MCR_0836

12. CDPdiacylglycerol:sn-glycerol-3-phosphate 3-phosphatidyltransferase, EC 2.7.8.5
   Glycerol-3-phosphate + CDP-diacylglycerol <=> Phosphatidylglycerophosphate + CMP + H+  (cytosol)
   Genes: mct:MCR_1649

13. Phosphatidylglycerophosphate phosphohydrolase, EC 3.1.3.27
   H2O + Phosphatidylglycerophosphate <=> Phosphate + Phosphatidylglycerol  (cytosol)
   Genes: mct:MCR_1790

14. cardiolipin synthase, EC 2.7.8.-
   2 Phosphatidylglycerol <=> Cardiolipin + Glycerol  (cytosol)
   Genes: rpon:G3256_03610

15. Phosphatidylcholine phosphatidohydrolase, EC 3.1.4.4
   H2O + Lecithin <=> Choline + H+ + 1,2-diacyl-sn-glycerol 3-phosphate  (cytosol)
   Genes: pfg:AB870_00235

16. CTP:phosphatidate cytidyltransferase, EC 2.7.7.41
   CTP + 1,2-diacyl-sn-glycerol 3-phosphate <=> CDP-diacylglycerol + PPi  (cytosol)
   Genes: mct:MCR_0542

17. Phosphatidylethanolamine phosphatidohydrolase, EC 3.1.4.4
   H2O + Phosphatidylethanolamine <=> H+ + Aminoethanol + 1,2-diacyl-sn-glycerol 3-phosphate  (cytosol)
   Genes: pfg:AB870_00235

18. Phosphatidylcholine 2-acylhydrolase, EC 3.1.1.4
   Lecithin + H2O <=> 2-Lysolecithin + Fatty acid + H+  (cytosol)
   Genes: mct:MCR_1385

19. Phosphatidylcholine 1-acylhydrolase, EC 3.1.1.32
   H2O + Lecithin <=> 3-Lysolecithin + H+ + Fatty acid  (cytosol)
   Genes: mct:MCR_1385

20. Glycerophosphodiester phosphodiesterase (Glycerophosphoethanolamine), EC 3.1.4.2, 3.1.4.46
   H2O + Glycerophosphoethanolamine => H+ + Glycerol-3-phosphate + Aminoethanol  (cytosol)
   Genes: glp:Glo7428_3320

Genes: mct:MCR_0158, lbl:LBL_1850, mct:MCR_1385, magq:MGMAQ_0930, mct:MCR_0836, mct:MCR_0542, mct:MCR_1649, rpon:G3256_03610, mct:MCR_1790, pfg:AB870_00235, glp:Glo7428_3320

Subsystem: Glycerophospholipid metabolism